One subsystem of 279808.8 (emmamglass/PATHGENN), a genome-scale metabolic model of Staphylococcus haemolyticus JCSC1435: 11 reactions and 10 genes.
The model file names no subsystems; reactions are grouped by the subsystem or pathway that their identifiers have in BiGG, VMH, KEGG or MetaCyc, so a group may be only a fragment of its pathway.
Identifiers like pjd:Pjdr2_3277 are KEGG genes, often of other species, which seem to stand in for this genome's matching genes.

1. acetyl-CoA:acetylhydrazine N-acetyltransferase, EC 2.3.1.5
   Acetylhydrazine + Acetyl-CoA → Diacetylhydrazine + CoA  (cytosol)
   Genes: pjd:Pjdr2_3277

2. acetyl-CoA: isoniazid N-acetyltransferase, EC 2.3.1.5
   Isoniazid + Acetyl-CoA → N-Acetylisoniazid + CoA  (cytosol)
   Genes: pjd:Pjdr2_3277

3. ATP:5-fluorodeoxyuridine 5'-phosphotransferase, EC 2.7.1.21
   Floxuridine + ATP ⇌ 5-Fluorodeoxyuridine monophosphate + ADP + H+  (cytosol)
   Genes: sha:SH0916

4. ATP:5-fluorouridine 5'-phosphotransferase, EC 2.7.1.48
   5-Fluorouridine + ATP ⇌ 5-Fluorouridine monophosphate + ADP + H+  (cytosol)
   Genes: dva:DAD186_15460 or sha:SH1308

5. SN38 glucuronide glucuronosohydrolase, EC 3.2.1.31
   SN-38G + H2O ⇌ SN-38 + beta-D-Glucuronic acid  (cytosol)
   Genes: sha:SH2645

6. 5'-deoxy-5-fluorocytidine aminohydrolase, EC 3.5.4.5
   5'-Deoxy-5-fluorocytidine + H2O + H+ ⇌ Doxifluridine + NH3  (cytosol)
   Genes: sha:SH1348

7. 6-Methylthiopurine 5'-Monophosphate Ribonucleotide:Diphosphate Phospho-D-Ribosyltransferase, EC 2.4.2.8
   6-Methylmercaptopurine + PRPP ⇌ 6-Methylthioinosine-5'-monophosphate + PPi + H+  (cytosol)
   Genes: sha:SH2501

8. 6-Thioinosine 5'-Monophosphate:Diphosphate Phospho-D-Ribosyltransferase, EC 2.4.2.8
   Mercaptopurine + PRPP ⇌ 6-Thioinosine 5'-monophosphate + PPi + H+  (cytosol)
   Genes: sha:SH2501

9. 6-thioinosine 5'-monophosphate:NAD+ oxidoreductase, EC 1.1.1.205
   H2O + NAD + 6-Thioinosine 5'-monophosphate ⇌ 6-Thioxanthine 5'-monophosphate + NADH + H+  (cytosol)
   Genes: sha:SH2583

10. 6-Thioxanthine 5'-Monophosphate:L-Glutamine Amido-Ligase (Amp-Forming), EC 6.3.5.2
   6-Thioxanthine 5'-monophosphate + H2O + ATP + L-Glutamine ⇌ 6-Thioguanosine monophosphate + PPi + AMP + L-Glutamate + 3 H+  (cytosol)
   Genes: lsz:JCM16776_0247 or sha:SH2582

11. 6-Thioguanosine Monophosphate:Diphosphate Phospho-D-Ribosyltransferase, EC 2.4.2.8
   Thioguanine + PRPP ⇌ PPi + H+ + 6-Thioguanosine monophosphate  (cytosol)
   Genes: sha:SH2501

Subsystem: Drug metabolism - other enzymes